Pathway: Valine, leucine and isoleucine biosynthesis - Limnohabitans sp. INBF002
KEGG pathway limi00290
Organism: Limnohabitans sp. INBF002 (Prokaryotes > Bacteria > Betaproteobacteria > Limnohabitans)
Derived from the reference map by orthology, which does not show that the pathway is active here.
Only part of this genome's gene assignments is listed here.
Class: Metabolism > Amino acid metabolism

[Valine/isoleucine biosynthesis, pyruvate => valine / 2-oxobutanoate => isoleucine (module M00019, complete in this genome)]
(1) Pyruvate => (S)-2-Acetolactate. (S)-2-Acetolactate + CO2 <=> 2 Pyruvate (R00226, EC 2.2.1.6). Catalysed by acetolactate synthase I/II/III large subunit: ilvI (LINBF2_13970); acetolactate synthase I/III small subunit: ilvH (LINBF2_13960).
(2) (S)-2-Acetolactate <=> 3-Hydroxy-3-methyl-2-oxobutanoic acid (R05071, EC 1.1.1.86). Catalysed by ketol-acid reductoisomerase: ilvC (LINBF2_13950).
(3) 3-Hydroxy-3-methyl-2-oxobutanoic acid <=> (R)-2,3-Dihydroxy-3-methylbutanoate. (R)-2,3-Dihydroxy-3-methylbutanoate + NADP+ <=> 3-Hydroxy-3-methyl-2-oxobutanoic acid + NADPH + H+ (R04440, EC 1.1.1.86). Catalysed by ketol-acid reductoisomerase: ilvC.
* Alternative to steps 2-3: (S)-2-Acetolactate => (R)-2,3-Dihydroxy-3-methylbutanoate. (R)-2,3-Dihydroxy-3-methylbutanoate + NADP+ <=> (S)-2-Acetolactate + NADPH + H+ (R04439, EC 1.1.1.86). Catalysed by ketol-acid reductoisomerase: ilvC.
(4) (R)-2,3-Dihydroxy-3-methylbutanoate => 3-Methyl-2-oxobutanoic acid. (R)-2,3-Dihydroxy-3-methylbutanoate <=> 3-Methyl-2-oxobutanoic acid + H2O (R04441, EC 4.2.1.9). Catalysed by dihydroxy-acid dehydratase: ilvD (LINBF2_15870).
(5) 3-Methyl-2-oxobutanoic acid => L-Valine. L-Valine + 2-Oxoglutarate <=> 3-Methyl-2-oxobutanoic acid + L-Glutamate (R01214, EC 2.6.1.42). Catalysed by branched-chain amino acid aminotransferase: ilvE (LINBF2_00630).
(6) New starting compound: 2-Oxobutanoate => (S)-2-Aceto-2-hydroxybutanoate. Pyruvate + 2-Oxobutanoate <=> (S)-2-Aceto-2-hydroxybutanoate + CO2 (R08648, EC 2.2.1.6). Catalysed by acetolactate synthase I/II/III large subunit: ilvI; acetolactate synthase I/III small subunit: ilvH.
(7) (S)-2-Aceto-2-hydroxybutanoate <=> (R)-3-Hydroxy-3-methyl-2-oxopentanoate (R05069, EC 1.1.1.86). Catalysed by ketol-acid reductoisomerase: ilvC.
(8) (R)-3-Hydroxy-3-methyl-2-oxopentanoate <=> (R)-2,3-Dihydroxy-3-methylpentanoate. (R)-2,3-Dihydroxy-3-methylpentanoate + NADP+ <=> (R)-3-Hydroxy-3-methyl-2-oxopentanoate + NADPH + H+ (R05068, EC 1.1.1.86). Catalysed by ketol-acid reductoisomerase: ilvC.
(9) (R)-2,3-Dihydroxy-3-methylpentanoate => (S)-3-Methyl-2-oxopentanoic acid. (R)-2,3-Dihydroxy-3-methylpentanoate <=> (S)-3-Methyl-2-oxopentanoic acid + H2O (R05070, EC 4.2.1.9). Catalysed by dihydroxy-acid dehydratase: ilvD.
(10) (S)-3-Methyl-2-oxopentanoic acid => L-Isoleucine. L-Isoleucine + 2-Oxoglutarate <=> (S)-3-Methyl-2-oxopentanoic acid + L-Glutamate (R02199, EC 2.6.1.42). Catalysed by branched-chain amino acid aminotransferase: ilvE.

[Leucine biosynthesis, 2-oxoisovalerate => 2-oxoisocaproate (module M00432, complete in this genome)]
(1) 3-Methyl-2-oxobutanoic acid + Acetyl-CoA => alpha-Isopropylmalate. alpha-Isopropylmalate + CoA <=> Acetyl-CoA + 3-Methyl-2-oxobutanoic acid + H2O (R01213, EC 2.3.3.13). Catalysed by 2-isopropylmalate synthase: leuA (LINBF2_13930).
(2) alpha-Isopropylmalate <=> (2R,3S)-3-Isopropylmalate. alpha-Isopropylmalate <=> 2-Isopropylmaleate + H2O (R03968, EC 4.2.1.33). Catalysed by 3-isopropylmalate/(R)-2-methylmalate dehydratase large subunit: leuC (LINBF2_05260); 3-isopropylmalate/(R)-2-methylmalate dehydratase small subunit: leuD (LINBF2_05240). Then: (2R,3S)-3-Isopropylmalate <=> 2-Isopropylmaleate + H2O (R04001, EC 4.2.1.33). Catalysed by 3-isopropylmalate/(R)-2-methylmalate dehydratase large subunit: leuC; 3-isopropylmalate/(R)-2-methylmalate dehydratase small subunit: leuD.
(3) (2R,3S)-3-Isopropylmalate => 4-Methyl-2-oxopentanoate. Reaction R04426 then R01652.

[Further reactions]
* L-Threonine => 2-Oxobutanoate. L-Threonine <=> 2-Oxobutanoate + Ammonia (R00996, EC 4.3.1.19). Catalysed by threonine dehydratase: ilvA (LINBF2_03330).
* (R)-2-Methylmalate => 2-Methylmaleate. (R)-2-Methylmalate <=> 2-Methylmaleate + H2O (R03896, EC 4.2.1.35). Catalysed by 3-isopropylmalate/(R)-2-methylmalate dehydratase large subunit: leuC; 3-isopropylmalate/(R)-2-methylmalate dehydratase small subunit: leuD.
* 2-Methylmaleate => D-erythro-3-Methylmalate. 2-Methylmaleate + H2O <=> D-erythro-3-Methylmalate (R03898, EC 4.2.1.35). Catalysed by 3-isopropylmalate/(R)-2-methylmalate dehydratase large subunit: leuC; 3-isopropylmalate/(R)-2-methylmalate dehydratase small subunit: leuD.
* L-Leucine <=> 4-Methyl-2-oxopentanoate. L-Leucine + 2-Oxoglutarate <=> 4-Methyl-2-oxopentanoate + L-Glutamate (R01090, EC 2.6.1.42). Catalysed by branched-chain amino acid aminotransferase: ilvE.

[Modules complete in this genome]
* Valine/isoleucine biosynthesis, pyruvate => valine / 2-oxobutanoate => isoleucine (M00019)
* Isoleucine biosynthesis, threonine => 2-oxobutanoate => isoleucine (M00570)
* Leucine biosynthesis, 2-oxoisovalerate => 2-oxoisocaproate (M00432)
